A KEGG organism pathway
Organism: Providencia stuartii MRSN 2154 (Prokaryotes > Bacteria > Enterobacteria > Providencia) (part 4 of 8)
Genes are placed on KEGG's reference pathway by orthology. The organism may not use every step.

[Reaction sequence 37]
1) IMP <=> Xanthosine 5'-phosphate. IMP + NAD+ + H2O <=> Xanthosine 5'-phosphate + NADH + H+ (R01130, EC 1.1.1.205). Catalysed by IMP dehydrogenase: S70_01035.
2) Xanthosine 5'-phosphate <=> GMP. ATP + Xanthosine 5'-phosphate + Ammonia <=> AMP + Diphosphate + GMP (R01230, EC 6.3.5.2). Catalysed by GMP synthase (glutamine-hydrolysing): guaA (S70_01030). Alternatively: ATP + Xanthosine 5'-phosphate + L-Glutamine + H2O <=> AMP + Diphosphate + GMP + L-Glutamate (R01231, EC 6.3.5.2). Catalysed by GMP synthase (glutamine-hydrolysing): guaA.
3) GMP <=> GDP. ATP + GMP <=> ADP + GDP (R00332, EC 2.7.4.8). Catalysed by guanylate kinase: gmk (S70_09020).
4) GDP <=> GTP. ATP + GDP <=> ADP + GTP (R00330, EC 2.7.4.6). Catalysed by nucleoside-diphosphate kinase: S70_02955.

[Reaction sequence 38]
1) UMP <=> UDP. ATP + UMP <=> ADP + UDP (R00158, EC 2.7.4.22). Catalysed by uridylate kinase: pyrH (S70_15025).
2) UDP <=> UTP. ATP + UDP <=> ADP + UTP (R00156, EC 2.7.4.6). Catalysed by nucleoside-diphosphate kinase: S70_02955.
3) UTP <=> CTP. ATP + UTP + Ammonia <=> ADP + Orthophosphate + CTP (R00571, EC 6.3.4.2). Catalysed by CTP synthase: pyrG (S70_05015). Alternatively: ATP + UTP + L-Glutamine + H2O <=> ADP + Orthophosphate + CTP + L-Glutamate (R00573, EC 6.3.4.2). Catalysed by CTP synthase: pyrG.
4) CTP <=> CDP. ATP + CDP <=> ADP + CTP (R00570, EC 2.7.4.6). Catalysed by nucleoside-diphosphate kinase: S70_02955.

[Reaction sequence 39]
1) Sedoheptulose 7-phosphate <=> D-glycero-beta-D-manno-Heptose 7-phosphate (R05645, EC 5.3.1.28). Catalysed by D-sedoheptulose 7-phosphate isomerase: S70_05990.
2) D-glycero-beta-D-manno-Heptose 7-phosphate <=> D-glycero-beta-D-manno-Heptose 1,7-bisphosphate. ATP + D-glycero-beta-D-manno-Heptose 7-phosphate <=> ADP + D-glycero-beta-D-manno-Heptose 1,7-bisphosphate (R05646, EC 2.7.1.167). Catalysed by D-beta-D-heptose 7-phosphate kinase / D-beta-D-heptose 1-phosphate adenosyltransferase: S70_14570.
3) D-glycero-beta-D-manno-Heptose 1,7-bisphosphate <=> D-glycero-beta-D-manno-Heptose 1-phosphate. D-glycero-beta-D-manno-Heptose 1,7-bisphosphate + H2O <=> D-glycero-beta-D-manno-Heptose 1-phosphate + Orthophosphate (R05647, EC 3.1.3.82). Catalysed by D-glycero-D-manno-heptose 1,7-bisphosphate phosphatase: S70_15200.
4) D-glycero-beta-D-manno-Heptose 1-phosphate <=> ADP-D-glycero-beta-D-manno-heptose. ATP + D-glycero-beta-D-manno-Heptose 1-phosphate <=> Diphosphate + ADP-D-glycero-beta-D-manno-heptose (R05644, EC 2.7.7.70). Catalysed by D-beta-D-heptose 7-phosphate kinase / D-beta-D-heptose 1-phosphate adenosyltransferase: S70_14570.
5) ADP-D-glycero-beta-D-manno-heptose <=> ADP-L-glycero-beta-D-manno-heptose (R05176, EC 5.1.3.20). Catalysed by ADP-L-glycero-D-manno-heptose 6-epimerase: rfaD (S70_10855).

[Reaction sequence 40]
1) L-Valine <=> 3-Methyl-2-oxobutanoic acid. Reaction R01214 (S70_11590), as in step 5 of reaction sequence 7.
2) 3-Methyl-2-oxobutanoic acid <=> 2-Dehydropantoate. 5,10-Methylenetetrahydrofolate + 3-Methyl-2-oxobutanoic acid + H2O <=> Tetrahydrofolate + 2-Dehydropantoate (R01226, EC 2.1.2.11). Catalysed by 3-methyl-2-oxobutanoate hydroxymethyltransferase: S70_05110.
3) 2-Dehydropantoate <=> (R)-Pantoate. (R)-Pantoate + NADP+ <=> 2-Dehydropantoate + NADPH + H+ (R02472, EC 1.1.1.169). Catalysed by 2-dehydropantoate 2-reductase: S70_06840.
4) New starting compound: L-Aspartate <=> beta-Alanine. L-Aspartate <=> beta-Alanine + CO2 (R00489, EC 4.1.1.11). Catalysed by aspartate 1-decarboxylase: S70_05125.
5) (R)-Pantoate + beta-Alanine <=> Pantothenate. ATP + (R)-Pantoate + beta-Alanine <=> AMP + Diphosphate + Pantothenate (R02473, EC 6.3.2.1). Catalysed by pantoate--beta-alanine ligase: S70_05115.

[Reaction sequence 41]
1) Pantothenate <=> D-4'-Phosphopantothenate. ATP + Pantothenate <=> ADP + D-4'-Phosphopantothenate (R03018, EC 2.7.1.33). Catalysed by type I pantothenate kinase: S70_11315.
2) D-4'-Phosphopantothenate <=> (R)-4'-Phosphopantothenoyl-L-cysteine. CTP + D-4'-Phosphopantothenate + L-Cysteine <=> CMP + Diphosphate + (R)-4'-Phosphopantothenoyl-L-cysteine (R04231, EC 6.3.2.5). Catalysed by phosphopantothenoylcysteine decarboxylase / phosphopantothenate---cysteine ligase: S70_10745.
3) (R)-4'-Phosphopantothenoyl-L-cysteine <=> Pantetheine 4'-phosphate. (R)-4'-Phosphopantothenoyl-L-cysteine <=> Pantetheine 4'-phosphate + CO2 (R03269, EC 4.1.1.36). Catalysed by phosphopantothenoylcysteine decarboxylase / phosphopantothenate---cysteine ligase: S70_10745.
4) Pantetheine 4'-phosphate <=> Dephospho-CoA. ATP + Pantetheine 4'-phosphate <=> Diphosphate + Dephospho-CoA (R03035, EC 2.7.7.3). Catalysed by pantetheine-phosphate adenylyltransferase: coaD (S70_10820).
5) Dephospho-CoA <=> CoA. ATP + Dephospho-CoA <=> ADP + CoA (R00130, EC 2.7.1.24). Catalysed by dephospho-CoA kinase: coaE (S70_03800).

[Reaction sequence 42]
1) Pimeloyl-[acyl-carrier protein] <=> 8-Amino-7-oxononanoate. Pimeloyl-[acyl-carrier protein] + L-Alanine <=> 8-Amino-7-oxononanoate + Acyl-carrier protein + CO2 (R10124, EC 2.3.1.47). Catalysed by 8-amino-7-oxononanoate synthase: S70_15930.
2) New starting compound: Pimeloyl-CoA <=> 8-Amino-7-oxononanoate. Pimeloyl-CoA + L-Alanine <=> 8-Amino-7-oxononanoate + CoA + CO2 (R03210, EC 2.3.1.47). Catalysed by 8-amino-7-oxononanoate synthase: S70_15930.
3) 8-Amino-7-oxononanoate <=> 7,8-Diaminononanoate. S-Adenosyl-L-methionine + 8-Amino-7-oxononanoate <=> S-Adenosyl-4-methylthio-2-oxobutanoate + 7,8-Diaminononanoate (R03231, EC 2.6.1.62). Catalysed by adenosylmethionine---8-amino-7-oxononanoate aminotransferase: S70_15920.
4) 7,8-Diaminononanoate <=> Dethiobiotin. ATP + 7,8-Diaminononanoate + CO2 <=> ADP + Orthophosphate + Dethiobiotin (R03182, EC 6.3.3.3). Catalysed by dethiobiotin synthetase: S70_00300, bioD (S70_15940).
5) Dethiobiotin <=> Biotin. Dethiobiotin + Sulfur donor + 2 S-Adenosyl-L-methionine + 2 e- + 2 H+ <=> Biotin + 2 L-Methionine + 2 5'-Deoxyadenosine (R01078, EC 2.8.1.6). Catalysed by biotin synthase: S70_15925.

[Reaction sequence 43]
1) 3,4-Dihydroxyphenylacetate <=> 2-Hydroxy-5-carboxymethylmuconate semialdehyde. 3,4-Dihydroxyphenylacetate + Oxygen <=> 2-Hydroxy-5-carboxymethylmuconate semialdehyde (R03303, EC 1.13.11.15). Catalysed by 3,4-dihydroxyphenylacetate 2,3-dioxygenase: S70_06440.
2) 2-Hydroxy-5-carboxymethylmuconate semialdehyde <=> 5-Carboxymethyl-2-hydroxymuconate. 2-Hydroxy-5-carboxymethylmuconate semialdehyde + NAD+ + H2O <=> 5-Carboxymethyl-2-hydroxymuconate + NADH + H+ (R04418, EC 1.2.1.60). Catalysed by 5-carboxymethyl-2-hydroxymuconic-semialdehyde dehydrogenase: S70_06435.
3) 5-Carboxymethyl-2-hydroxymuconate <=> 5-Carboxy-2-oxohept-3-enedioate (R04379, EC 5.3.3.10). Catalysed by 5-carboxymethyl-2-hydroxymuconate isomerase: S70_06445.
4) 5-Carboxy-2-oxohept-3-enedioate <=> 2-Hydroxyhepta-2,4-dienedioate. 5-Carboxy-2-oxohept-3-enedioate <=> 2-Hydroxyhepta-2,4-dienedioate + CO2 (R04380, EC 4.1.1.68). Catalysed by 5-oxopent-3-ene-1,2,5-tricarboxylate decarboxylase / 2-hydroxyhepta-2,4-diene-1,7-dioate isomerase: S70_06425, S70_06430.
5) 2-Hydroxyhepta-2,4-dienedioate <=> 2-Oxohept-3-enedioate. 2-Oxohept-3-enedioate <=> 2-Hydroxyhepta-2,4-dienedioate (R04134, EC 5.3.3.-). Catalysed by 5-oxopent-3-ene-1,2,5-tricarboxylate decarboxylase / 2-hydroxyhepta-2,4-diene-1,7-dioate isomerase: S70_06425, S70_06430.

[Reaction sequence 44]
1) GTP <=> (8S)-3',8-Cyclo-7,8-dihydroguanosine 5'-triphosphate. GTP + S-Adenosyl-L-methionine + Reduced acceptor <=> (8S)-3',8-Cyclo-7,8-dihydroguanosine 5'-triphosphate + 5'-Deoxyadenosine + L-Methionine + Acceptor (R09394, EC 4.1.99.22). Catalysed by GTP 3',8-cyclase: moaA (S70_15955).
2) (8S)-3',8-Cyclo-7,8-dihydroguanosine 5'-triphosphate <=> Precursor Z. (8S)-3',8-Cyclo-7,8-dihydroguanosine 5'-triphosphate + H2O <=> Precursor Z + Diphosphate (R11372, EC 4.6.1.17). Catalysed by cyclic pyranopterin monophosphate synthase: moaC (S70_15960).
3) Precursor Z <=> Molybdopterin. Precursor Z + 2 Thiocarboxy-[sulfur-carrier protein] <=> Molybdopterin + 2 Sulfur-carrier protein (R09395, EC 2.8.1.12). Catalysed by molybdopterin synthase catalytic subunit: moaE (S70_15970).
4) Molybdopterin <=> Adenylated molybdopterin. ATP + Molybdopterin <=> Diphosphate + Adenylated molybdopterin (R09726, EC 2.7.7.75). Catalysed by molybdopterin adenylyltransferase: mogA (S70_07250).
5) Adenylated molybdopterin <=> Molybdoenzyme molybdenum cofactor. Adenylated molybdopterin + Molybdate <=> Molybdoenzyme molybdenum cofactor + AMP + H2O (R09735, EC 2.10.1.1). Catalysed by molybdopterin molybdotransferase: S70_16130.

[Reaction sequence 45]
1) IMP <=> N6-(1,2-Dicarboxyethyl)-AMP. GTP + IMP + L-Aspartate <=> GDP + Orthophosphate + N6-(1,2-Dicarboxyethyl)-AMP (R01135, EC 6.3.4.4). Catalysed by adenylosuccinate synthase: S70_11920.
2) N6-(1,2-Dicarboxyethyl)-AMP <=> AMP. N6-(1,2-Dicarboxyethyl)-AMP <=> Fumarate + AMP (R01083, EC 4.3.2.2). Catalysed by adenylosuccinate lyase: S70_01465, S70_09925.
3) AMP <=> ADP. ATP + AMP <=> 2 ADP (R00127, EC 2.7.4.3). Catalysed by adenylate kinase: adk (S70_04925).
4) ADP <=> ATP. ATP + NDP <=> ADP + Nucleoside triphosphate (R00331, EC 2.7.4.6). Catalysed by nucleoside-diphosphate kinase: S70_02955.

[Reaction sequence 46]
1) D-Ribulose 5-phosphate <=> D-Arabinose 5-phosphate. D-Arabinose 5-phosphate <=> D-Ribulose 5-phosphate (R01530, EC 5.3.1.13). Catalysed by arabinose-5-phosphate isomerase: S70_14090.
2) D-Arabinose 5-phosphate <=> 3-Deoxy-D-manno-octulosonate 8-phosphate. 3-Deoxy-D-manno-octulosonate 8-phosphate + Orthophosphate <=> Phosphoenolpyruvate + D-Arabinose 5-phosphate + H2O (R03254, EC 2.5.1.55). Catalysed by 2-dehydro-3-deoxyphosphooctonate aldolase (KDO 8-P synthase): S70_20090.
3) 3-Deoxy-D-manno-octulosonate 8-phosphate <=> 3-Deoxy-D-manno-octulosonate. 3-Deoxy-D-manno-octulosonate 8-phosphate + H2O <=> 3-Deoxy-D-manno-octulosonate + Orthophosphate (R03350, EC 3.1.3.45). Catalysed by 3-deoxy-D-manno-octulosonate 8-phosphate phosphatase (KDO 8-P phosphatase): S70_14085.
4) 3-Deoxy-D-manno-octulosonate <=> CMP-3-deoxy-D-manno-octulosonate. CTP + 3-Deoxy-D-manno-octulosonate <=> Diphosphate + CMP-3-deoxy-D-manno-octulosonate (R03351, EC 2.7.7.38). Catalysed by 3-deoxy-manno-octulosonate cytidylyltransferase (CMP-KDO synthetase): S70_17165.

[Reaction sequence 47 (genes listed for only part of it)]
1) L-Histidine <=> Urocanate. L-Histidine <=> Urocanate + Ammonia (R01168, EC 4.3.1.3). Catalysed by histidine ammonia-lyase: S70_02645.
2) Urocanate <=> 4-Imidazolone-5-propanoate. 4-Imidazolone-5-propanoate <=> Urocanate + H2O (R02914, EC 4.2.1.49). Catalysed by urocanate hydratase: S70_02650, S70_13745.
3) 4-Imidazolone-5-propanoate <=> N-Formimino-L-glutamate. 4-Imidazolone-5-propanoate + H2O <=> N-Formimino-L-glutamate (R02288, EC 3.5.2.7). Catalysed by imidazolonepropionase: S70_02660.
4) N-Formimino-L-glutamate <=> N-Formyl-L-glutamate. Reaction R02286. No gene is listed for this step.
5) N-Formyl-L-glutamate <=> L-Glutamate. Reaction R00525. No gene is listed for this step.
* Alternative to steps 4-5: N-Formimino-L-glutamate <=> L-Glutamate. N-Formimino-L-glutamate + H2O <=> L-Glutamate + Formamide (R02285, EC 3.5.3.8). Catalysed by formiminoglutamase: S70_03180.

[Reaction sequence 48]
1) beta-D-Glucose 6-phosphate <=> D-Glucono-1,5-lactone 6-phosphate. Reaction R02736 (S70_09620, S70_20340), as in step 1 of reaction sequence 6.
2) D-Glucono-1,5-lactone 6-phosphate <=> 6-Phospho-D-gluconate. Reaction R02035 (S70_05435, S70_15915), as in step 2 of reaction sequence 6.
3) 6-Phospho-D-gluconate <=> 2-Dehydro-3-deoxy-6-phospho-D-gluconate. 6-Phospho-D-gluconate <=> 2-Dehydro-3-deoxy-6-phospho-D-gluconate + H2O (R02036, EC 4.2.1.12). Catalysed by phosphogluconate dehydratase: S70_08455.
4) 2-Dehydro-3-deoxy-6-phospho-D-gluconate <=> D-Glyceraldehyde 3-phosphate + Pyruvate (R05605, EC 4.1.2.14). Catalysed by 2-dehydro-3-deoxyphosphogluconate aldolase / (4S)-4-hydroxy-2-oxoglutarate aldolase: S70_08460, S70_18445.

[Reaction sequence 49]
1) Sulfate <=> Adenylyl sulfate. ATP + Sulfate <=> Diphosphate + Adenylyl sulfate (R00529, EC 2.7.7.4). Catalysed by sulfate adenylyltransferase subunit 1: cysN (S70_05645); sulfate adenylyltransferase subunit 2: S70_05650.
2) Adenylyl sulfate <=> 3'-Phosphoadenylyl sulfate. ATP + Adenylyl sulfate <=> ADP + 3'-Phosphoadenylyl sulfate (R00509, EC 2.7.1.25). Catalysed by adenylylsulfate kinase: S70_05640.
3) 3'-Phosphoadenylyl sulfate <=> Sulfite. Thioredoxin + 3'-Phosphoadenylyl sulfate <=> Thioredoxin disulfide + Sulfite + Adenosine 3',5'-bisphosphate (R02021, EC 1.8.4.8). Catalysed by phosphoadenosine phosphosulfate reductase: S70_05690.
4) Sulfite <=> Hydrogen sulfide. Hydrogen sulfide + 3 NADP+ + 3 H2O <=> Sulfite + 3 NADPH + 3 H+ (R00858, EC 1.8.1.2). Catalysed by sulfite reductase (NADPH) flavoprotein alpha-component: cysJ (S70_05700); sulfite reductase (NADPH) hemoprotein beta-component: S70_05695.

[Reaction sequence 50]
1) Glycine + Lipoylprotein <=> [Protein]-S8-aminomethyldihydrolipoyllysine + CO2 (R03425, EC 1.4.4.2). Catalysed by glycine cleavage system P protein (glycine dehydrogenase): S70_03590.
2) [Protein]-S8-aminomethyldihydrolipoyllysine + Tetrahydrofolate <=> Dihydrolipoylprotein + 5,10-Methylenetetrahydrofolate + Ammonia (R04125, EC 2.1.2.10). Catalysed by glycine cleavage system T protein (aminomethyltransferase): gcvT (S70_03600).
3) Dihydrolipoylprotein <=> Lipoylprotein. Dihydrolipoylprotein + NAD+ <=> Lipoylprotein + NADH + H+ (R03815, EC 1.8.1.4). Catalysed by dihydrolipoyl dehydrogenase: S70_03750.
4) From the substrate of step 2: Glycine + Tetrahydrofolate <=> Ammonia + 5,10-Methylenetetrahydrofolate. Glycine + Tetrahydrofolate + NAD+ <=> 5,10-Methylenetetrahydrofolate + Ammonia + CO2 + NADH + H+ (R01221, EC 1.4.1.27). Catalysed by glycine cleavage system P protein (glycine dehydrogenase): S70_03590; dihydrolipoyl dehydrogenase: S70_03750; glycine cleavage system T protein (aminomethyltransferase): gcvT; glycine cleavage system H protein: S70_03595.

[Reaction sequence 51]
1) D-Galactose <=> alpha-D-Galactose (R10619, EC 5.1.3.3). Catalysed by aldose 1-epimerase: galM (S70_03460).
2) alpha-D-Galactose <=> alpha-D-Galactose 1-phosphate. ATP + alpha-D-Galactose <=> ADP + alpha-D-Galactose 1-phosphate (R01092, EC 2.7.1.6). Catalysed by galactokinase: S70_03465.
3) alpha-D-Galactose 1-phosphate + UDP-glucose <=> UDP-alpha-D-galactose + D-Glucose 1-phosphate. UDP-glucose + alpha-D-Galactose 1-phosphate <=> D-Glucose 1-phosphate + UDP-alpha-D-galactose (R00955, EC 2.7.7.12). Catalysed by UDPglucose--hexose-1-phosphate uridylyltransferase: S70_03470.
4) UDP-alpha-D-galactose <=> UDP-glucose. UDP-glucose <=> UDP-alpha-D-galactose (R00291, EC 5.1.3.2). Catalysed by UDP-glucose 4-epimerase: S70_03475, S70_06165, S70_10920.

[Reaction sequence 52]
1) 3-Methyl-2-oxobutanoic acid + Acetyl-CoA <=> alpha-Isopropylmalate. alpha-Isopropylmalate + CoA <=> Acetyl-CoA + 3-Methyl-2-oxobutanoic acid + H2O (R01213, EC 2.3.3.13). Catalysed by 2-isopropylmalate synthase: S70_03940.
2) alpha-Isopropylmalate => (2R,3S)-3-Isopropylmalate. alpha-Isopropylmalate <=> 2-Isopropylmaleate + H2O (R03968, EC 4.2.1.33). Catalysed by 3-isopropylmalate/(R)-2-methylmalate dehydratase large subunit: S70_03950; 3-isopropylmalate/(R)-2-methylmalate dehydratase small subunit: leuD (S70_03955). Then: (2R,3S)-3-Isopropylmalate <=> 2-Isopropylmaleate + H2O (R04001, EC 4.2.1.33). Catalysed by 3-isopropylmalate/(R)-2-methylmalate dehydratase large subunit: S70_03950; 3-isopropylmalate/(R)-2-methylmalate dehydratase small subunit: leuD.
3) (2R,3S)-3-Isopropylmalate <=> 4-Methyl-2-oxopentanoate. (2R,3S)-3-Isopropylmalate + NAD+ <=> (2S)-2-Isopropyl-3-oxosuccinate + NADH + H+ (R04426, EC 1.1.1.85). Catalysed by 3-isopropylmalate dehydrogenase: S70_03945. Then: 4-Methyl-2-oxopentanoate + CO2 <=> (2S)-2-Isopropyl-3-oxosuccinate (R01652). Non-enzymatic.

[Reaction sequence 53 (genes listed for only part of it)]
1) Acetyl-CoA <=> Malonyl-CoA. ATP + Acetyl-CoA + HCO3- <=> ADP + Orthophosphate + Malonyl-CoA (R00742, EC 6.4.1.2). Catalysed by acetyl-CoA carboxylase, biotin carboxylase subunit: S70_13930; acetyl-CoA carboxylase carboxyl transferase subunit alpha: S70_15100, S70_20720; acetyl-CoA carboxylase carboxyl transferase subunit beta: S70_02525; acetyl-CoA carboxylase biotin carboxyl carrier protein: S70_13935; acetyl-CoA/propionyl-CoA/long-chain acyl-CoA carboxylase, biotin carboxylase, biotin carboxyl carrier protein: S70_02000.
2) Malonyl-CoA <=> Malonyl-[acyl-carrier protein]. Malonyl-CoA + Acyl-carrier protein <=> CoA + Malonyl-[acyl-carrier protein] (R01626, EC 2.3.1.39). Catalysed by [acyl-carrier-protein] S-malonyltransferase: S70_01665.
3) From the substrate of step 1: Acetyl-CoA <=> Acetyl-[acyl-carrier protein]. Reaction R01624. No gene is listed for this step.
4) Acetyl-[acyl-carrier protein] + Malonyl-[acyl-carrier protein] <=> Acetoacetyl-[acp]. Reaction R04355 (S70_02595, S70_01650), as in step 1 of reaction sequence 1.
* Alternative to steps 3-4: Acetyl-CoA + Malonyl-[acyl-carrier protein] <=> Acetoacetyl-[acp]. Acetyl-CoA + Malonyl-[acyl-carrier protein] <=> Acetoacetyl-[acp] + CoA + CO2 (R10707, EC 2.3.1.180). Catalysed by 3-oxoacyl-[acyl-carrier-protein] synthase III: S70_01675, S70_04875.

[Reaction sequence 54 (genes listed for only part of it)]
1) D-Glucose 1-phosphate <=> UDP-glucose. UTP + D-Glucose 1-phosphate <=> Diphosphate + UDP-glucose (R00289, EC 2.7.7.9). Catalysed by UTP--glucose-1-phosphate uridylyltransferase: S70_00665, S70_06510.
2) UDP-glucose <=> Amylose. Reaction R00292. No gene is listed for this step.
3) From the substrate of step 1: D-Glucose 1-phosphate <=> ADP-glucose. ATP + D-Glucose 1-phosphate <=> Diphosphate + ADP-glucose (R00948, EC 2.7.7.27). Catalysed by glucose-1-phosphate adenylyltransferase: glgC (S70_04200).
4) ADP-glucose <=> Amylose. ADP-glucose + Amylose <=> ADP + Amylose (R02421, EC 2.4.1.21). Catalysed by starch synthase: glgA (S70_09440).
5) Amylose <=> Starch (R02110, EC 2.4.1.18). Catalysed by 1,4-alpha-glucan branching enzyme: S70_09435.

[Reaction sequence 55]
1) Octanoyl-[acp] <=> [Lipoyl-carrier protein E2]-N6-octanoyl-L-lysine. Octanoyl-[acp] + Lipoyl-carrier protein E2 <=> [Lipoyl-carrier protein E2]-N6-octanoyl-L-lysine + Acyl-carrier protein (R12427, EC 2.3.1.181). Catalysed by lipoyl(octanoyl) transferase: S70_15325.
2) [Lipoyl-carrier protein E2]-N6-octanoyl-L-lysine <=> Enzyme N6-(dihydrolipoyl)lysine. [Lipoyl-carrier protein E2]-N6-octanoyl-L-lysine + [Fe-S] cluster scaffold protein carrying a [4Fe-4S]2+ cluster + 2 S-Adenosyl-L-methionine + 2 Reduced [2Fe-2S] ferredoxin + 8 H+ <=> Enzyme N6-(dihydrolipoyl)lysine + [Fe-S] cluster scaffold protein + 2 Hydrogen sulfide + 4 Fe2+ + 2 L-Methionine + 2 5'-Deoxyadenosine + 2 Oxidized [2Fe-2S] ferredoxin (R12423, EC 2.8.1.8). Catalysed by lipoyl synthase: S70_15320.
3) From the substrate of step 1: Octanoyl-[acp] <=> [Glycine cleavage system H]-N6-octanoyl-L-lysine. Octanoyl-[acp] + Glycine cleavage system H <=> [Glycine cleavage system H]-N6-octanoyl-L-lysine + Acyl-carrier protein (R12428, EC 2.3.1.181). Catalysed by lipoyl(octanoyl) transferase: S70_15325.
4) [Glycine cleavage system H]-N6-octanoyl-L-lysine <=> Dihydrolipoylprotein. [Glycine cleavage system H]-N6-octanoyl-L-lysine + [Fe-S] cluster scaffold protein carrying a [4Fe-4S]2+ cluster + 2 S-Adenosyl-L-methionine + 2 Reduced [2Fe-2S] ferredoxin + 8 H+ <=> Dihydrolipoylprotein + [Fe-S] cluster scaffold protein + 2 Hydrogen sulfide + 4 Fe2+ + 2 L-Methionine + 2 5'-Deoxyadenosine + 2 Oxidized [2Fe-2S] ferredoxin (R12424, EC 2.8.1.8). Catalysed by lipoyl synthase: S70_15320.

[Reaction sequence 56]
1) 5-(2-Hydroxyethyl)-4-methylthiazole <=> 4-Methyl-5-(2-phosphooxyethyl)thiazole. ATP + 5-(2-Hydroxyethyl)-4-methylthiazole <=> ADP + 4-Methyl-5-(2-phosphooxyethyl)thiazole (R04448, EC 2.7.1.50). Catalysed by hydroxyethylthiazole kinase: S70_10675.
2) New starting compound: 4-Amino-5-hydroxymethyl-2-methylpyrimidine <=> 4-Amino-2-methyl-5-(phosphooxymethyl)pyrimidine. ATP + 4-Amino-5-hydroxymethyl-2-methylpyrimidine <=> ADP + 4-Amino-2-methyl-5-(phosphooxymethyl)pyrimidine (R03471, EC 2.7.1.49). Catalysed by hydroxymethylpyrimidine/phosphomethylpyrimidine kinase: S70_01300.
3) 4-Amino-2-methyl-5-(phosphooxymethyl)pyrimidine <=> 4-Amino-5-hydroxymethyl-2-methylpyrimidine diphosphate. Reaction R04509 (S70_01300), as in step 7 of reaction sequence 20.
4) 4-Amino-5-hydroxymethyl-2-methylpyrimidine diphosphate + 4-Methyl-5-(2-phosphooxyethyl)thiazole <=> Thiamin monophosphate. 4-Amino-5-hydroxymethyl-2-methylpyrimidine diphosphate + 4-Methyl-5-(2-phosphooxyethyl)thiazole <=> Diphosphate + Thiamin monophosphate (R03223, EC 2.5.1.3). Catalysed by thiamine-phosphate pyrophosphorylase: S70_08565.

[Reaction sequence 57]
1) D-Glucose 1-phosphate <=> dTDP-glucose. dTTP + D-Glucose 1-phosphate <=> Diphosphate + dTDP-glucose (R02328, EC 2.7.7.24). Catalysed by glucose-1-phosphate thymidylyltransferase: S70_11665.
2) dTDP-glucose <=> dTDP-4-oxo-6-deoxy-D-glucose. dTDP-glucose <=> dTDP-4-oxo-6-deoxy-D-glucose + H2O (R06513, EC 4.2.1.46). Catalysed by dTDP-glucose 4,6-dehydratase: S70_11660.
3) dTDP-4-oxo-6-deoxy-D-glucose <=> dTDP-4-amino-4,6-dideoxy-D-galactose. dTDP-4-amino-4,6-dideoxy-D-galactose + 2-Oxoglutarate <=> dTDP-4-oxo-6-deoxy-D-glucose + L-Glutamate (R04438, EC 2.6.1.59). Catalysed by dTDP-4-amino-4,6-dideoxygalactose transaminase: S70_11675.
4) dTDP-4-amino-4,6-dideoxy-D-galactose <=> dTDP-4-acetamido-4,6-dideoxy-alpha-D-galactose. Acetyl-CoA + dTDP-4-amino-4,6-dideoxy-D-galactose <=> CoA + dTDP-4-acetamido-4,6-dideoxy-alpha-D-galactose (R10142, EC 2.3.1.210). Catalysed by dTDP-4-amino-4,6-dideoxy-D-galactose acyltransferase: S70_11670.

[Reaction sequence 58]
1) 3-Phospho-D-glycerate <=> 3-Phosphonooxypyruvate. 3-Phospho-D-glycerate + NAD+ <=> 3-Phosphonooxypyruvate + NADH + H+ (R01513, EC 1.1.1.95). Catalysed by D-3-phosphoglycerate dehydrogenase / 2-oxoglutarate reductase: S70_03635, S70_09970.
2) 3-Phosphonooxypyruvate <=> O-Phospho-L-serine. O-Phospho-L-serine + 2-Oxoglutarate <=> 3-Phosphonooxypyruvate + L-Glutamate (R04173, EC 2.6.1.52). Catalysed by phosphoserine aminotransferase: S70_17110.
3) O-Phospho-L-serine <=> L-Serine. O-Phospho-L-serine + H2O <=> L-Serine + Orthophosphate (R00582, EC 3.1.3.3). Catalysed by phosphoserine phosphatase: serB (S70_07360).

[Reaction sequence 59]
1) Chorismate <=> Prephenate (R01715, EC 5.4.99.5). Catalysed by chorismate mutase / prephenate dehydratase: pheA (S70_05785); chorismate mutase / prephenate dehydrogenase: tyrA (S70_05795).
2) Prephenate <=> Phenylpyruvate. Prephenate <=> Phenylpyruvate + H2O + CO2 (R01373, EC 4.2.1.51). Catalysed by chorismate mutase / prephenate dehydratase: pheA.
3) Phenylpyruvate <=> L-Phenylalanine. L-Phenylalanine + 2-Oxoglutarate <=> Phenylpyruvate + L-Glutamate (R00694, EC 2.6.1.1, 2.6.1.57, 2.6.1.9). Catalysed by aspartate aminotransferase: S70_17215; histidinol-phosphate aminotransferase: S70_01380, S70_16330; aromatic-amino-acid transaminase: S70_07945.

[Reaction sequence 60]
1) Chorismate <=> Prephenate. Reaction R01715 (pheA, tyrA), as in step 1 of reaction sequence 59.
2) Prephenate <=> 3-(4-Hydroxyphenyl)pyruvate. Prephenate + NAD+ <=> 3-(4-Hydroxyphenyl)pyruvate + CO2 + NADH + H+ (R01728, EC 1.3.1.12). Catalysed by chorismate mutase / prephenate dehydrogenase: tyrA.
3) 3-(4-Hydroxyphenyl)pyruvate <=> L-Tyrosine. L-Tyrosine + 2-Oxoglutarate <=> 3-(4-Hydroxyphenyl)pyruvate + L-Glutamate (R00734, EC 2.6.1.1, 2.6.1.57, 2.6.1.9). Catalysed by aspartate aminotransferase: S70_17215; histidinol-phosphate aminotransferase: S70_01380, S70_16330; aromatic-amino-acid transaminase: S70_07945.

[Reaction sequence 61]
1) L-Glutamate <=> L-Glutamyl 5-phosphate. ATP + L-Glutamate <=> ADP + L-Glutamyl 5-phosphate (R00239, EC 2.7.2.11). Catalysed by glutamate 5-kinase: S70_05890.
2) L-Glutamyl 5-phosphate <=> L-Glutamate 5-semialdehyde. L-Glutamate 5-semialdehyde + Orthophosphate + NADP+ <=> L-Glutamyl 5-phosphate + NADPH + H+ (R03313, EC 1.2.1.41). Catalysed by glutamate-5-semialdehyde dehydrogenase: proA (S70_05885).
3) L-Glutamate 5-semialdehyde <=> (S)-1-Pyrroline-5-carboxylate. L-Glutamate 5-semialdehyde <=> (S)-1-Pyrroline-5-carboxylate + H2O (R03314). Non-enzymatic.
4) (S)-1-Pyrroline-5-carboxylate <=> L-Proline. L-Proline + NADP+ <=> (S)-1-Pyrroline-5-carboxylate + NADPH + H+ (R01251, EC 1.5.1.2). Catalysed by pyrroline-5-carboxylate reductase: S70_06060.

[Reaction sequence 62]
1) Choline <=> Betaine aldehyde. Choline + Acceptor <=> Betaine aldehyde + Reduced acceptor (R01025, EC 1.1.99.1). Catalysed by choline dehydrogenase: S70_18485.
2) Betaine aldehyde <=> Betaine. Betaine aldehyde + NAD+ + H2O <=> Betaine + NADH + 2 H+ (R02565, EC 1.2.1.8). Catalysed by betaine-aldehyde dehydrogenase: S70_18480. Alternatively: Betaine aldehyde + NADP+ + H2O <=> Betaine + NADPH + 2 H+ (R02566, EC 1.2.1.8). Catalysed by betaine-aldehyde dehydrogenase: S70_18480.

[Reaction sequence 63]
1) Phosphatidate <=> CDP-diacylglycerol. CTP + Phosphatidate <=> Diphosphate + CDP-diacylglycerol (R01799, EC 2.7.7.41). Catalysed by phosphatidate cytidylyltransferase: S70_11020, cdsA (S70_15045).
2) CDP-diacylglycerol <=> Phosphatidylserine. CDP-diacylglycerol + L-Serine <=> CMP + Phosphatidylserine (R01800, EC 2.7.8.8). Catalysed by CDP-diacylglycerol---serine O-phosphatidyltransferase: S70_15215.
3) Phosphatidylserine <=> Phosphatidylethanolamine. Phosphatidylserine <=> Phosphatidylethanolamine + CO2 (R02055, EC 4.1.1.65). Catalysed by phosphatidylserine decarboxylase: psd (S70_11855).

[Reaction sequence 64]
1) Carbamoyl phosphate + L-Ornithine <=> L-Citrulline. Carbamoyl phosphate + L-Ornithine <=> Orthophosphate + L-Citrulline (R01398, EC 2.1.3.3). Catalysed by ornithine carbamoyltransferase: S70_12390.
2) L-Citrulline + L-Aspartate <=> N-(L-Arginino)succinate. ATP + L-Citrulline + L-Aspartate <=> AMP + Diphosphate + N-(L-Arginino)succinate (R01954, EC 6.3.4.5). Catalysed by argininosuccinate synthase: S70_11255.
3) N-(L-Arginino)succinate <=> L-Arginine + Fumarate. N-(L-Arginino)succinate <=> Fumarate + L-Arginine (R01086, EC 4.3.2.1). Catalysed by argininosuccinate lyase: S70_11260.

[Reaction sequence 65]
1) D-Fructose 6-phosphate <=> D-Mannose 6-phosphate. D-Mannose 6-phosphate <=> D-Fructose 6-phosphate (R00772, EC 5.3.1.8). Catalysed by mannose-6-phosphate isomerase: S70_00335.
2) D-Mannose 6-phosphate <=> D-Mannose 1-phosphate (R01818, EC 5.4.2.8). Catalysed by phosphomannomutase: S70_06190.
3) D-Mannose 1-phosphate <=> GDP-mannose. GTP + D-Mannose 1-phosphate <=> Diphosphate + GDP-mannose (R00885, EC 2.7.7.13). Catalysed by mannose-1-phosphate guanylyltransferase: S70_06200.

[Reaction sequence 66]
1) L-Serine <=> O-Acetyl-L-serine. L-Serine + Acetyl-CoA <=> O-Acetyl-L-serine + CoA (R00586, EC 2.3.1.30). Catalysed by serine O-acetyltransferase: cysE (S70_10900).
2) O-Acetyl-L-serine + Hydrogen sulfide <=> L-Cysteine. O-Acetyl-L-serine + Hydrogen sulfide <=> L-Cysteine + Acetate (R00897, EC 2.5.1.47). Catalysed by cysteine synthase: S70_02825.

[Reaction sequence 67 (genes listed for only part of it)]
1) Dimethylallyl diphosphate + Isopentenyl diphosphate <=> Geranyl diphosphate. Dimethylallyl diphosphate + Isopentenyl diphosphate <=> Diphosphate + Geranyl diphosphate (R01658, EC 2.5.1.1). Catalysed by farnesyl diphosphate synthase: S70_06860.
2) Geranyl diphosphate + Isopentenyl diphosphate <=> trans,trans-Farnesyl diphosphate. Geranyl diphosphate + Isopentenyl diphosphate <=> Diphosphate + trans,trans-Farnesyl diphosphate (R02003, EC 2.5.1.10). Catalysed by farnesyl diphosphate synthase: S70_06860.
3) trans,trans-Farnesyl diphosphate + Isopentenyl diphosphate <=> Geranylgeranyl diphosphate. Reaction R02061. No gene is listed for this step.

[Reaction sequence 68]
1) L-Glutamate <=> gamma-L-Glutamyl-L-cysteine. ATP + L-Glutamate + L-Cysteine <=> ADP + Orthophosphate + gamma-L-Glutamyl-L-cysteine (R00894, EC 6.3.2.2). Catalysed by glutamate---cysteine ligase: S70_05845.
2) gamma-L-Glutamyl-L-cysteine <=> Glutathione. ATP + gamma-L-Glutamyl-L-cysteine + Glycine <=> ADP + Orthophosphate + Glutathione (R00497, EC 6.3.2.3). Catalysed by glutathione synthase: S70_06040.

[Reaction sequence 69]
1) Acetyl-CoA <=> Acetyl phosphate. Acetyl-CoA + Orthophosphate <=> CoA + Acetyl phosphate (R00230, EC 2.3.1.8). Catalysed by phosphate acetyltransferase: S70_02450.
2) Acetyl phosphate <=> Acetate. ATP + Acetate <=> ADP + Acetyl phosphate (R00315, EC 2.7.2.1). Catalysed by acetate kinase: S70_02445.

[Reaction sequence 70]
1) L-Proline <=> (S)-1-Pyrroline-5-carboxylate. L-Proline + Quinone <=> (S)-1-Pyrroline-5-carboxylate + Hydroquinone (R01253, EC 1.5.5.2). Catalysed by RHH-type transcriptional regulator, proline utilization regulon repressor / proline dehydrogenase / delta 1-pyrroline-5-carboxylate dehydrogenase: putA (S70_17880).
2) (S)-1-Pyrroline-5-carboxylate <=> L-Glutamate 5-semialdehyde. L-Glutamate 5-semialdehyde <=> (S)-1-Pyrroline-5-carboxylate + H2O (R03314). Non-enzymatic.
3) L-Glutamate 5-semialdehyde <=> L-Glutamate. L-Glutamate 5-semialdehyde + NADP+ + H2O <=> L-Glutamate + NADPH + H+ (R13148, EC 1.2.1.88). Catalysed by RHH-type transcriptional regulator, proline utilization regulon repressor / proline dehydrogenase / delta 1-pyrroline-5-carboxylate dehydrogenase: putA.

[Reaction sequence 71]
1) GDP-mannose <=> GDP-4-dehydro-6-deoxy-D-mannose. GDP-mannose <=> GDP-4-dehydro-6-deoxy-D-mannose + H2O (R00888, EC 4.2.1.47). Catalysed by GDPmannose 4,6-dehydratase: S70_06220.
2) GDP-4-dehydro-6-deoxy-D-mannose <=> GDP-L-fucose. GDP-L-fucose + NADP+ <=> GDP-4-dehydro-6-deoxy-D-mannose + NADPH + H+ (R05692, EC 1.1.1.271). Catalysed by GDP-L-fucose synthase: S70_06210.

[Reaction sequence 72]
1) UDP-N-acetyl-alpha-D-glucosamine <=> UDP-N-acetyl-D-mannosamine (R00420, EC 5.1.3.14). Catalysed by UDP-N-acetylglucosamine 2-epimerase (non-hydrolysing): S70_11650.
2) UDP-N-acetyl-D-mannosamine <=> UDP-N-acetyl-D-mannosaminouronate. UDP-N-acetyl-D-mannosamine + 2 NAD+ + H2O <=> UDP-N-acetyl-D-mannosaminouronate + 2 NADH + 2 H+ (R03317, EC 1.1.1.336). Catalysed by UDP-N-acetyl-D-mannosaminuronic acid dehydrogenase: wecC (S70_11655).

[Reaction sequence 73 (genes listed for only part of it)]
1) CO2 + D-Ribulose 1,5-bisphosphate <=> 3-Phospho-D-glycerate. Reaction R00024. No gene is listed for this step.
2) 3-Phospho-D-glycerate <=> 3-Phospho-D-glyceroyl phosphate. Reaction R01512 (pgk), as in step 7 of reaction sequence 11.
3) 3-Phospho-D-glyceroyl phosphate <=> D-Glyceraldehyde 3-phosphate. Reaction R01061 (S70_00740), as in step 6 of reaction sequence 11.
4) D-Glyceraldehyde 3-phosphate <=> Glycerone phosphate. Reaction R01015 (S70_11055), as in step 5 of reaction sequence 11.

Name of this pathway: Metabolic pathways - Providencia stuartii MRSN 2154
KEGG pathway psi01100
